One subsystem of 626522.11 (emmamglass/ProbioticsAndWomensHealth), a genome-scale metabolic model of Alloprevotella tannerae ATCC 51259: 3 reactions and 2 genes.
The model file names no subsystems; reactions are grouped by the subsystem or pathway that their identifiers have in BiGG, VMH, KEGG or MetaCyc, so a group may be only a fragment of its pathway.
Identifiers like bfr:BF0704 are KEGG genes, often of other species, which seem to stand in for this genome's matching genes.

- BIOT + ATP -> Biotinyl-5-AMP + PPi in the cytosol. Biotin:CoA ligase (AMP-forming) (EC 6.2.1.11, 6.3.4.10, 6.3.4.11), encoded by bfr:BF0704.
- Apo-[carboxylase] + Biotinyl-5-AMP <-> Holo-[carboxylase] + AMP + 2 H+ in the cytosol. Biotinyl-5'-AMP:apo-[carboxylase] ligase (AMP-forming) (EC 6.3.4.10, 6.3.4.11, 6.3.4.15), encoded by bfr:BF0704.
- Pimeloyl-CoA + L-Alanine + H+ <-> 8-Amino-7-oxononanoate + CoA + CO2 in the cytosol. 6-Carboxyhexanoyl-Coa:L-Alanine C-Carboxyhexanoyltransferase (Decarboxylating) (EC 2.3.1.47), encoded by bcac:CGC64_13580.

Subsystem: Biotin metabolism